Hyaluronan metabolism in Streptococcus pneumoniae GA40183
Subsystem of AGORA2 Streptococcus pneumoniae GA40183, a genome-scale metabolic model of Streptococcus pneumoniae GA40183, version 2.01. It holds 3 reactions.

1. beta-glucuronidase, hyaluronan degradation, EC 3.2.1.31
   Water + hyaluronan → D-glucuronate + hyaluronan degradation product 1  (extracellular space)

2. beta-N-acetylhexosaminidase, hyaluronan degradation, EC 3.2.1.52
   Water + hyaluronan degradation product 1 → N-acetyl-D-glucosamine + hyaluronan biosynthesis, precursor 1  (extracellular space)

3. beta-glucuronidase, hyaluronan degradation, EC 3.2.1.31
   2 Water + hyaluronan biosynthesis, precursor 1 → N-acetyl-D-glucosamine + D-glucuronate  (extracellular space)